Model Exported from COBRA Toolbox (emilpaulitz/PCM): MetaCyc:L-tryptophan biosynthesis
Organism: an organism or community that the file does not name
15 reactions and 11 genes.

1. Chorismate pyruvate-lyase (amino-accepting) (R00986_EXP_1), EC 4.1.3.27
   Glutamine + Chorismate + 12.4373 prot_G00065 + 28.0431 prot_G00624 + 25.5661 prot_G00745 → Pyruvate + Glutamate + H+, proton + Anthranilate  (chloroplast)
   Genes: ATTaz_0_1G32570 and ATTaz_0_2G28860 and ATTaz_0_3G51340
   Rhea 21732, 21733; KEGG R00986; MetaNetX MNXR95843
   Note: GPR curated from Uniprot stating that this enzyme is aheterotetramer, and a phylogenetic tree from an MSA of allgenes from KEGG associated to this reaction to find out whichof the genes not manually curated in Uniprot is an isoform ofwhich manually curated subunit.

2. (1S,2R)-1-C-(indol-3-yl)glycerol 3-phosphate D-glyceraldehyde-3-phosphate-lyase (reversible) (R02340_REV_EXP_1), EC 4.2.1.20, 4.1.2.8
   2 H+, proton + Glyceraldehyde 3-phosphate + Indole + 1095.28 prot_G00814 + 1706.79 prot_G01143 → Indoleglycerol phosphate  (chloroplast)
   Genes: ATTaz_0_3G50130 and ATTaz_0_4G34190
   Rhea 14081, 14082; KEGG R02340; MetaNetX MNXR151536

3. (1S,2R)-1-C-(indol-3-yl)glycerol 3-phosphate D-glyceraldehyde-3-phosphate-lyase (R02340_EXP_1), EC 4.2.1.20, 4.1.2.8
   Indoleglycerol phosphate + 494.642 prot_G00814 + 770.806 prot_G01143 → 2 H+, proton + Glyceraldehyde 3-phosphate + Indole  (chloroplast)
   Genes: ATTaz_0_3G50130 and ATTaz_0_4G34190
   Rhea 14081, 14082; KEGG R02340; MetaNetX MNXR151536

4. (1S,2R)-1-C-(indol-3-yl)glycerol 3-phosphate D-glyceraldehyde-3-phosphate-lyase (reversible) (R02340_REV_EXP_2), EC 4.2.1.20, 4.1.2.8
   2 H+, proton + Glyceraldehyde 3-phosphate + Indole + 1095.28 prot_G00814 + 1683.57 prot_G01313 → Indoleglycerol phosphate  (chloroplast)
   Genes: ATTaz_0_3G50130 and ATTaz_0_5G53420
   Rhea 14081, 14082; KEGG R02340; MetaNetX MNXR151536

5. (1S,2R)-1-C-(indol-3-yl)glycerol 3-phosphate D-glyceraldehyde-3-phosphate-lyase (R02340_EXP_2), EC 4.2.1.20, 4.1.2.8
   Indoleglycerol phosphate + 494.642 prot_G00814 + 760.323 prot_G01313 → 2 H+, proton + Glyceraldehyde 3-phosphate + Indole  (chloroplast)
   Genes: ATTaz_0_3G50130 and ATTaz_0_5G53420
   Rhea 14081, 14082; KEGG R02340; MetaNetX MNXR151536

6. N-(5-Phospho-beta-D-ribosyl)anthranilate ketol-isomerase (R03509_EXP_1), EC 5.3.1.24
   3 H+, proton + N-(5-Phospho-D-ribosyl)anthranilate + 0.0663098 prot_G00266 → 1-(2-Carboxyphenylamino)-1-deoxy-D-ribulose 5-phosphate  (chloroplast)
   Genes: ATTaz_0_1G35820
   Rhea 21540, 21541; KEGG R03509; MetaNetX MNXR103156

7. 1-(2-Carboxyphenylamino)-1-deoxy-D-ribulose-5-phosphate carboxy-lyase(cyclizing) (R03508), EC 4.1.1.48
   1-(2-Carboxyphenylamino)-1-deoxy-D-ribulose 5-phosphate + 0.446751 prot_standard → H2O, water + Indoleglycerol phosphate + CO2, carbon dioxide  (chloroplast)
   Rhea 23476, 23477; KEGG R03508; MetaNetX MNXR145290

8. N-(5-Phospho-beta-D-ribosyl)anthranilate ketol-isomerase (R03509_EXP_2), EC 5.3.1.24
   3 H+, proton + N-(5-Phospho-D-ribosyl)anthranilate + 0.0527543 prot_G01368 → 1-(2-Carboxyphenylamino)-1-deoxy-D-ribulose 5-phosphate  (chloroplast)
   Genes: ATTaz_0_5G14420
   Rhea 21540, 21541; KEGG R03509; MetaNetX MNXR103156

9. L-serine hydro-lyase (adding indole; L-tryptophan-forming) (R00674_EXP_1), EC 4.2.1.20
   Indole + Serine + 1095.28 prot_G00814 + 1706.79 prot_G01143 → H2O, water + L-Tryptophan  (chloroplast)
   Genes: ATTaz_0_3G50130 and ATTaz_0_4G34190
   Rhea 26434, 26435; KEGG R00674; MetaNetX MNXR146597

10. L-serine hydro-lyase (adding indole; L-tryptophan-forming) (R00674_EXP_2), EC 4.2.1.20
   Indole + Serine + 1095.28 prot_G00814 + 1683.57 prot_G01313 → H2O, water + L-Tryptophan  (chloroplast)
   Genes: ATTaz_0_3G50130 and ATTaz_0_5G53420
   Rhea 26434, 26435; KEGG R00674; MetaNetX MNXR146597

11. N-(5-Phospho-D-ribosyl)anthranilate:pyrophosphate phosphoribosyl-transferase (reversible) (R01073_REV), EC 2.4.2.18
   Anthranilate + 5-Phosphoribosyl 1-pyrophosphate + 2.42304 prot_G01480 → Diphosphate, Pyrophosphate + N-(5-Phospho-D-ribosyl)anthranilate  (chloroplast)
   Genes: ATTaz_0_5G25720
   Rhea 11768, 11769; KEGG R01073; MetaNetX MNXR190678

12. N-(5-Phospho-D-ribosyl)anthranilate:pyrophosphate phosphoribosyl-transferase (R01073), EC 2.4.2.18
   Diphosphate, Pyrophosphate + N-(5-Phospho-D-ribosyl)anthranilate + 2.42304 prot_G01480 → Anthranilate + 5-Phosphoribosyl 1-pyrophosphate  (chloroplast)
   Genes: ATTaz_0_5G25720
   Rhea 11768, 11769; KEGG R01073; MetaNetX MNXR190678

13. Chorismate pyruvate-lyase (amino-accepting) (R00986_EXP_2), EC 4.1.3.27
   Glutamine + Chorismate + 28.0431 prot_G00624 + 25.5661 prot_G00745 + 12.1566 prot_G01349 → Pyruvate + Glutamate + H+, proton + Anthranilate  (chloroplast)
   Genes: ATTaz_0_2G28860 and ATTaz_0_3G51340 and ATTaz_0_5G56390
   Rhea 21732, 21733; KEGG R00986; MetaNetX MNXR95843
   Note: GPR curated from Uniprot stating that this enzyme is aheterotetramer, and a phylogenetic tree from an MSA of allgenes from KEGG associated to this reaction to find out whichof the genes not manually curated in Uniprot is an isoform ofwhich manually curated subunit.

14. Chorismate pyruvate-lyase (amino-accepting) (R00986_EXP_3), EC 4.1.3.27
   Glutamine + Chorismate + 12.4373 prot_G00065 + 28.0431 prot_G00624 + 31.7586 prot_P32068 → Pyruvate + Glutamate + H+, proton + Anthranilate  (chloroplast)
   Genes: ATTaz_0_1G32570 and ATTaz_0_2G28860 and At5g05730
   Rhea 21732, 21733; KEGG R00986; MetaNetX MNXR95843
   Note: GPR curated from Uniprot stating that this enzyme is aheterotetramer, and a phylogenetic tree from an MSA of allgenes from KEGG associated to this reaction to find out whichof the genes not manually curated in Uniprot is an isoform ofwhich manually curated subunit.

15. Chorismate pyruvate-lyase (amino-accepting) (R00986_EXP_4), EC 4.1.3.27
   Glutamine + Chorismate + 28.0431 prot_G00624 + 12.1566 prot_G01349 + 31.7586 prot_P32068 → Pyruvate + Glutamate + H+, proton + Anthranilate  (chloroplast)
   Genes: ATTaz_0_2G28860 and ATTaz_0_5G56390 and At5g05730
   Rhea 21732, 21733; KEGG R00986; MetaNetX MNXR95843
   Note: GPR curated from Uniprot stating that this enzyme is aheterotetramer, and a phylogenetic tree from an MSA of allgenes from KEGG associated to this reaction to find out whichof the genes not manually curated in Uniprot is an isoform ofwhich manually curated subunit.